Citric Acid Cycle in an organism or community that the file does not name
Subsystem of SRR9222279.asm1 (Gibbons-Lab/2021_microbiome_course_data), a genome-scale metabolic model of an organism or community that the file does not name. It holds 10 reactions and 13 genes.
The model file names no subsystems; reactions are grouped by the subsystem or pathway that their identifiers have in BiGG, VMH, KEGG or MetaCyc, so a group may be only a fragment of its pathway.

- 2-Demethylmenaquinol 8 + Fumarate → 2-Demethylmenaquinone 8 + Succinate in the cytosol. Fumarate reductase (EC 1.3.99.1), no gene assigned. MetaNetX MNXR99639.
- L-Malate + NAD+ ⇌ H+ + NADH + Oxaloacetate in the cytosol. Malate dehydrogenase (EC 1.1.1.299, 1.1.1.37), encoded by k141_28_24 or k141_29_267. Rhea 21432, 21433; KEGG R00342; MetaNetX MNXR101439.
- Acetyl-CoA + H2O + Oxaloacetate → Citrate + CoA + H+ in the cytosol. Citrate synthase (EC 2.3.3.1, 2.3.3.16, 2.3.3.3), encoded by k141_33_92. Rhea 16845, 16846; KEGG R00351; MetaNetX MNXR96920.
- Citrate ⇌ Isocitrate in the cytosol. Aconitate hydratase (EC 4.2.1.3), encoded by k141_33_5 or k141_33_6 or k141_33_93. Rhea 10336, 10337; KEGG R01324; MetaNetX MNXR95384.
- Cis-Aconitate + H2O ⇌ Isocitrate in the cytosol. Aconitase (half-reaction B, Isocitrate hydro-lyase) (EC 4.2.1.3), encoded by k141_33_5 or k141_33_93. Rhea 22144, 22145; KEGG R01900; MetaNetX MNXR95387.
- Isocitrate + NADP+ ⇌ 2-Oxoglutarate + CO2 + NADPH in the cytosol. Isocitrate dehydrogenase (NADP) (EC 1.1.1.42), encoded by k141_33_91. Rhea 19629, 19630; KEGG R00267; MetaNetX MNXR100781.
- 2-Oxoglutarate + CoA + NAD+ → CO2 + NADH + Succinyl-CoA in the cytosol. 2-Oxogluterate dehydrogenase (EC 1.2.1.52, 1.2.4.2, 1.8.1.4, 2.3.1.61), encoded by k141_23_3 or k141_23_4 or (k141_23_3 and k141_23_4) or (k141_23_3 and k141_29_324) or (k141_23_4 and k141_29_180). Rhea 27786, 27787; KEGG R08549; MetaNetX MNXR95655.
- 2-Oxoglutarate + H+ → CO2 + Succinic semialdehyde in the cytosol. 2 oxoglutarate decarboxylase (EC 4.1.1.71), encoded by k141_28_141. Rhea 10524, 10525; KEGG R00272; MetaNetX MNXR102243.
- Citrate ⇌ Cis-Aconitate + H2O in the cytosol. Aconitase (half-reaction A, Citrate hydro-lyase) (EC 4.2.1.3), encoded by k141_33_5 or k141_33_93. Rhea 10228, 10229; KEGG R01325; MetaNetX MNXR95386.
- FADH2 + Fumarate → FAD + Succinate in the cytosol. Succinate dehydrogenase (EC 1.3.5.1), encoded by k141_38_26. Rhea 30343, 30344; KEGG R00408; MetaNetX MNXR99636.